888050.3 (emmamglass/ProbioticsAndWomensHealth): Glycerophospholipid metabolism
Organism: Schaalia cardiffensis F0333
15 reactions and 17 genes.
The model file names no subsystems; reactions are grouped by the subsystem or pathway that their identifiers have in BiGG, VMH, KEGG or MetaCyc, so a group may be only a fragment of its pathway.
Identifiers like tpar:AV541_04870 are KEGG genes, often of other species, which seem to stand in for this genome's matching genes.

reaction | equation | compartment | EC | gene rule | PMID
Phsophatidyl-L-serine carboxy-lyase | ps_BS + H+ ⇌ Phosphatidylethanolamine + CO2 | cytosol | 4.1.1.65 | tpar:AV541_04870 or lst:LSS_02669 or lmay:DPV73_12325 | -
S-Adenosyl-L-methionine:phosphatidylethanolamine N-methyltransferase | S-Adenosyl-L-methionine + Phosphatidylethanolamine ⇌ Phosphatidyl-N-methylethanolamine + S-Adenosyl-homocysteine + H+ | cytosol | 2.1.1.17 | msi:Msm_0028 | -
S-Adenosyl-L-Methionine:Phosphatidyl-N-Dimethylethanolamine N-Methyltransferase | Phosphatidyl-N-dimethylethanolamine + S-Adenosyl-L-methionine ⇌ S-Adenosyl-homocysteine + H+ + Lecithin | cytosol | 2.1.1.71 | msi:Msm_0028 | -
Phosphatidyl-N-Methylethanolamine N-Methyltransferase | S-Adenosyl-L-methionine + Phosphatidyl-N-methylethanolamine ⇌ S-Adenosyl-homocysteine + H+ + Phosphatidyl-N-dimethylethanolamine | cytosol | 2.1.1.71 | msi:Msm_0028 | -
CDP-diacylglycerol:choline O-phosphatidyltransferase | Choline + CDP-diacylglycerol ⇌ Lecithin + CMP + H+ | cytosol | 2.7.8.24 | soo:FBF35_09375 | -
Phosphatidylcholine phosphatidohydrolase | H2O + Lecithin ⇌ H+ + Choline + 1,2-diacyl-sn-glycerol 3-phosphate | cytosol | 3.1.4.4 | fsi:Flexsi_0525 | -
CTP:phosphatidate cytidyltransferase | CTP + 1,2-diacyl-sn-glycerol 3-phosphate ⇌ PPi + CDP-diacylglycerol | cytosol | 2.7.7.41 | soo:FBF35_04720 | -
CDPdiacylglycerol:sn-glycerol-3-phosphate 3-phosphatidyltransferase | CDP-diacylglycerol + Glycerol-3-phosphate ⇌ Phosphatidylglycerophosphate + CMP + H+ | cytosol | 2.7.8.5 | soo:FBF35_05915 or air:NCTC12972_00568 | -
Phosphatidylethanolamine phosphatidohydrolase | H2O + Phosphatidylethanolamine ⇌ H+ + Aminoethanol + 1,2-diacyl-sn-glycerol 3-phosphate | cytosol | 3.1.4.4 | fsi:Flexsi_0525 | -
cardiolipin synthase | 2 Phosphatidylglycerol ⇌ Cardiolipin + Glycerol | cytosol | 2.7.8.- | soo:FBF35_06910 | -
Glycerophosphodiester phosphodiesterase (Glycerophosphoethanolamine) | Glycerophosphoethanolamine + H2O → Aminoethanol + H+ + Glycerol-3-phosphate | cytosol | 3.1.4.2, 3.1.4.46 | amy:ADJ76_00070 or amy:ADJ76_05050 | -
RXN-6841 | Glycerol-3-phosphate + FAD ⇌ Glycerone-phosphate + FADH2 | cytosol | 1.1.5.3, 1.1.99.5 | amy:ADJ76_02360 or soo:FBF35_06270 or amy:ADJ76_02365 or mmai:sS8_5415 | -
1.1.1.8-RXN | NAD + Glycerol-3-phosphate ⇌ NADH + H+ + Glycerone-phosphate | cytosol | 1.1.1.8, 1.1.1.94 | soo:FBF35_03830 | -
Glycerol-3-Phosphate Dehydrogenase (Nad(P)+)-(Nadp) | NADP + Glycerol-3-phosphate ⇌ NADPH + H+ + Glycerone-phosphate | cytosol | 1.1.1.94 | soo:FBF35_03830 | -
Sn-Glycero-3-Phosphocholine Glycerophosphohydrolase | Glycerophosphocholine + H2O → H+ + Glycerol-3-phosphate + Choline | cytosol | 3.1.4.2, 3.1.4.46 | amy:ADJ76_00070 or amy:ADJ76_05050 | -